Heme synthesis in Campylobacter jejuni jejuni M1
Subsystem of AGORA2 Campylobacter jejuni jejuni M1, a genome-scale metabolic model of Campylobacter jejuni jejuni M1, version 2.01. It holds 8 reactions and 7 genes.

1. Ferrochelatase, Cytosol
   Fe2+ + Protoporphyrin → 2 H+ + Protoheme  (cytosol)
   Genes: 645464.7.peg.474

2. glutamate-1-semialdehyde aminotransferase, EC 5.4.3.8
   L-Glutamate 1-semialdehyde ⇌ 5-Amino-4-oxopentanoate  (cytosol)
   Genes: 645464.7.peg.819

3. Porphobilinogen Synthase, EC 4.2.1.24
   2 5-Amino-4-oxopentanoate → 2 H2O + H+ + Porphobilinogen  (cytosol)
   Genes: 645464.7.peg.955

4. Hydroxymethylbilane Synthase, EC 2.5.1.61, 4.3.1.8
   H2O + 4 Porphobilinogen → Hydroxymethylbilane + 4 Ammonium  (cytosol)
   Genes: 645464.7.peg.513

5. Uroporphyrinogen-Iii Synthase, EC 4.2.1.75
   Hydroxymethylbilane → H2O + Uroporphyrinogen III  (cytosol)
   Genes: 645464.7.peg.1043

6. Uroporphyrinogen Decarboxylase (Uroporphyrinogen Iii), EC 4.1.1.37
   4 H+ + Uroporphyrinogen III → 4 CO2 + Coproporphyrinogen III  (cytosol)
   Genes: 645464.7.peg.1209

7. Coproporphyrinogen Oxidase (O2 Required), EC 1.3.3.3
   Coproporphyrinogen III + 2 H+ + O2 → 2 CO2 + 2 H2O + Protoporphyrinogen IX  (cytosol)
   Genes: 645464.7.peg.550

8. uroporphyrinogen decarboxylase (uroporphyrinogen I), EC 4.1.1.37
   UroporphyrinogenI + 4 H+ → 4 CO2 + Coproporphyrinogen I  (cytosol)
   Genes: 645464.7.peg.1209

Genes: 645464.7.peg.550, 645464.7.peg.474, 645464.7.peg.819, 645464.7.peg.513, 645464.7.peg.955, 645464.7.peg.1043, 645464.7.peg.1209